# Cardiolipin Biosynthesis CL(20:4(5Z,8Z,11Z,14Z)/18:1(11Z)/22:5(4Z,7Z,10Z,13Z,16Z)/18:1(9Z)) (SMP0095115, PW096136)

Organism: Rattus norvegicus
Category: Metabolic

## Summary
Cardiolipin (CL) is an important component of the inner mitochondrial membrane where it constitutes about 20% of the total lipid composition. It is essential for the optimal function of numerous enzymes that are involved in mitochondrial energy metabolism (Wikipedia). Cardiolipin biosynthesis occurs mainly in the mitochondria, but there also exists an alternative synthesis route for CDP-diacylglycerol that takes place in the endoplasmic reticulum. This second route may supplement this pathway. All membrane-localized enzymes are coloured dark green in the image. First, dihydroxyacetone phosphate (or glycerone phosphate) from glycolysis is used by the cytosolic enzyme glycerol-3-phosphate dehydrogenase [NAD(+)] to synthesize sn-glycerol 3-phosphate. Second, the mitochondrial outer membrane enzyme glycerol-3-phosphate acyltransferase esterifies an acyl-group to the sn-1 position of sn-glycerol 3-phosphate to form 1-acyl-sn-glycerol 3-phosphate (lysophosphatidic acid or LPA). Third, the enzyme 1-acyl-sn-glycerol-3-phosphate acyltransferase converts LPA into phosphatidic acid (PA or 1,2-diacyl-sn-glycerol 3-phosphate) by esterifying an acyl-group to the sn-2 position of the glycerol backbone. PA is then transferred to the inner mitochondrial membrane to continue cardiolipin synthesis. Fourth, magnesium-dependent phosphatidate cytidylyltransferase catalyzes the conversion of PA into CDP-diacylglycerol. Fifth, CDP-diacylglycerol--glycerol-3-phosphate 3-phosphatidyltransferase synthesizes phosphatidylglycerophosphate (PGP). Sixth, phosphatidylglycerophosphatase and protein-tyrosine phosphatase dephosphorylates PGP to form phosphatidylglycerol (PG). Last, cardiolipin synthase catalyzes the synthesis of cardiolipin by transferring a phosphatidyl group from a second CDP-diacylglycerol to PG. It requires a divalent metal cation cofactor.

## Proteins
Phosphatidate cytidylyltransferase (Cds2, G3V8W2); Phosphatidylglycerophosphatase and protein-tyrosine phosphatase 1 (Ptpmt1, G3V7B6); CDP-diacylglycerol--glycerol-3-phosphate 3-phosphatidyltransferase (Pgs1, D4A5W8); Cardiolipin synthase (CMP-forming) (Crls1, Q5U2V5); Glycerol-3-phosphate dehydrogenase [NAD(+)] (Gpd1l, D3ZAP9); Glycerol-3-phosphate acyltransferase 2, mitochondrial (Gpat2, D3ZI76); 1-acylglycerol-3-phosphate O-acyltransferase 1

## Metabolites
Arachidonyl-CoA; CDP-DG(20:4(5Z,8Z,11Z,14Z)/18:1(11Z)); CDP-DG(22:5(4Z,7Z,10Z,13Z,16Z)/18:1(9Z)); CL(20:4(5Z,8Z,11Z,14Z)/18:1(11Z)/22:5(4Z,7Z,10Z,13Z,16Z)/18:1(9Z)); Coenzyme A; Cytidine monophosphate; Cytidine triphosphate; Dihydroxyacetone phosphate; Glycerol 3-phosphate; Hydrogen Ion; LPA(20:4(5Z,8Z,11Z,14Z)/0:0); NAD; NADH; PA(20:4(5Z,8Z,11Z,14Z)/18:1(11Z)); PG(20:4(5Z,8Z,11Z,14Z)/18:1(11Z)); PGP(20:4(5Z,8Z,11Z,14Z)/18:1(11Z)); Phosphate; Pyrophosphate; Water; cis-Vaccenoyl-CoA

## Steps
1. NADH + Dihydroxyacetone phosphate + Hydrogen Ion => NAD + Glycerol 3-phosphate; catalysed by Glycerol-3-phosphate dehydrogenase [NAD(+)], cytoplasmic (Gpd1l)
2. Arachidonyl-CoA + Glycerol 3-phosphate => Coenzyme A + LPA(20:4(5Z,8Z,11Z,14Z)/0:0); catalysed by Glycerol-3-phosphate acyltransferase 2, mitochondrial (Gpat2)
3. LPA(20:4(5Z,8Z,11Z,14Z)/0:0) + cis-Vaccenoyl-CoA => Coenzyme A + PA(20:4(5Z,8Z,11Z,14Z)/18:1(11Z)); catalysed by 1-acylglycerol-3-phosphate O-acyltransferase 1
4. Transport: PA(20:4(5Z,8Z,11Z,14Z)/18:1(11Z)) [Mitochondrial Outer Membrane] => PA(20:4(5Z,8Z,11Z,14Z)/18:1(11Z)) [Mitochondrial Inner Membrane]
5. Cytidine triphosphate + PA(20:4(5Z,8Z,11Z,14Z)/18:1(11Z)) => CDP-DG(20:4(5Z,8Z,11Z,14Z)/18:1(11Z)) + Pyrophosphate; catalysed by Phosphatidate cytidylyltransferase (Cds2); EC 2.7.7.41
6. CDP-DG(20:4(5Z,8Z,11Z,14Z)/18:1(11Z)) + Glycerol 3-phosphate => Cytidine monophosphate + PGP(20:4(5Z,8Z,11Z,14Z)/18:1(11Z)); catalysed by CDP-diacylglycerol--glycerol-3-phosphate 3-phosphatidyltransferase (Pgs1); EC 2.7.8.5
7. Water + PGP(20:4(5Z,8Z,11Z,14Z)/18:1(11Z)) => Phosphate + PG(20:4(5Z,8Z,11Z,14Z)/18:1(11Z)); catalysed by Phosphatidylglycerophosphatase and protein-tyrosine phosphatase 1 (Ptpmt1)
8. CDP-DG(22:5(4Z,7Z,10Z,13Z,16Z)/18:1(9Z)) + PG(20:4(5Z,8Z,11Z,14Z)/18:1(11Z)) => Cytidine monophosphate + CL(20:4(5Z,8Z,11Z,14Z)/18:1(11Z)/22:5(4Z,7Z,10Z,13Z,16Z)/18:1(9Z)); catalysed by Cardiolipin synthase (CMP-forming) (Crls1)

## Linked pathways
Glycolysis via Dihydroxyacetone phosphate